Histidine metabolism in an organism or community that the file does not name
Subsystem of SRR9220536.asm1 (Gibbons-Lab/2021_microbiome_course_data), a genome-scale metabolic model of an organism or community that the file does not name. It holds 13 reactions and 14 genes.
The model file names no subsystems; reactions are grouped by the subsystem or pathway that their identifiers have in BiGG, VMH, KEGG or MetaCyc, so a group may be only a fragment of its pathway.

- ATP + Alpha-D-Ribose 5-phosphate ⇌ AMP + H+ + 5-Phospho-alpha-D-ribose 1-diphosphate in the cytosol. Phosphoribosylpyrophosphate synthetase (EC 2.7.6.1), encoded by k141_47_30 or k141_52_143.
- ATP + 5-Phospho-alpha-D-ribose 1-diphosphate → Diphosphate + 1-(5-Phosphoribosyl)-ATP in the cytosol. ATP phosphoribosyltransferase (EC 2.4.2.17), encoded by k141_31_18.
- H2O + 1-(5-Phosphoribosyl)-ATP → H+ + Diphosphate + 1-(5-Phosphoribosyl)-AMP in the cytosol. Phosphoribosyl-ATP pyrophosphatase (EC 3.6.1.31), encoded by k141_137_215 or k141_31_19 or k141_31_25.
- H2O + 1-(5-Phosphoribosyl)-AMP → 1-(5-Phosphoribosyl)-5-[(5-phosphoribosylamino)methylideneamino]imidazole-4-carboxamide in the cytosol. Phosphoribosyl-AMP cyclohydrolase (EC 3.5.4.19), encoded by k141_31_19 or k141_31_25.
- 1-(5-Phosphoribosyl)-5-[(5-phosphoribosylamino)methylideneamino]imidazole-4-carboxamide ⇌ 5-[(5-phospho-1-deoxyribulos-1-ylamino)methylideneamino]-1-(5-phosphoribosyl)imidazole-4-carboxamide in the cytosol. 1-(5-phosphoribosyl)-5-[(5-phosphoribosylamino)methylideneamino)imidazole-4-carboxamide isomerase (EC 5.3.1.16), encoded by k141_31_23.
- L-Glutamine + 5-[(5-phospho-1-deoxyribulos-1-ylamino)methylideneamino]-1-(5-phosphoribosyl)imidazole-4-carboxamide → 5-Amino-1-(5-Phospho-D-ribosyl)imidazole-4-carboxamide + D-erythro-1-(Imidazol-4-yl)glycerol 3-phosphate + L-Glutamate + H+ in the cytosol. Imidazole-glycerol-3-phosphate synthase (EC 2.4.2.-, 4.1.3.-), encoded by k141_31_22 or k141_31_24 or (k141_31_22 and k141_31_24).
- D-erythro-1-(Imidazol-4-yl)glycerol 3-phosphate → H2O + 3-(Imidazol-4-yl)-2-oxopropyl phosphate in the cytosol. Imidazoleglycerol-phosphate dehydratase (EC 4.2.1.19), encoded by k141_31_21.
- L-Glutamate + 3-(Imidazol-4-yl)-2-oxopropyl phosphate → 2-Oxoglutarate + L-Histidinol phosphate in the cytosol. Histidinol-phosphate transaminase (EC 2.6.1.9), encoded by k141_169_110 or k141_176_20 or k141_31_20.
- H2O + L-Histidinol phosphate → L-Histidinol + Phosphate in the cytosol. Histidinol-phosphatase (EC 3.1.3.15), encoded by k141_31_21 or k141_3_85.
- H2O + L-Histidinol + 2 NAD+ → 3 H+ + L-Histidine + 2 NADH in the cytosol. Histidinol dehydrogenase, cytosol (EC 1.1.1.23), encoded by k141_31_19.
- H2O + L-Histidinol + 2 NAD+ → 3 H+ + L-Histidine + 2 NADH in the cytosol. Histidinol dehydrogenase (EC 1.1.1.23), encoded by k141_31_19.
- L-Histidinol + NAD+ ⇌ H+ + L-histidinal + NADH in the cytosol. Histidinol dehydrogenase step (Histidinal forming), encoded by k141_31_19.
- H2O + L-histidinal + NAD+ → 2 H+ + L-Histidine + NADH in the cytosol. Histidinol dehydrogenase (histidine forming), encoded by k141_31_19.